One subsystem of Results_151015_negative_control_0.25_iMM904_NADcorrected_1127_FTHFLm (tlawrence3/Tasmanian-Devil), a genome-scale metabolic model of Saccharomyces cerevisiae S288C: 3 reactions and 3 genes.
The model file names no subsystems; reactions are grouped by the subsystem or pathway that their identifiers have in BiGG, VMH, KEGG or MetaCyc, so a group may be only a fragment of its pathway.

reaction | equation | compartment | EC | gene rule | PMID
Mannose 1 phosphate guanylyltransferase | GTP + H + D Mannose 1 phosphate -> GDP D mannose + Diphosphate | cytosol | 2.7.7.13 | PSA1 | -
D sorbitol reductase | D_Glucose + H + Nicotinamide adenine dinucleotide phosphate reduced -> NADP+ + D_Sorbitol | cytosol | 1.1.1.19, 1.1.1.2, 1.1.1.21 | GRE3 | -
D sorbitol dehydrogenase  D fructose producing | NAD+ + D_Sorbitol -> D_Fructose + H + Nicotinamide adenine dinucleotide reduced | cytosol | 1.1.1.14, 1.1.1.15 | SOR1 | -

Subsystem: Fructose and mannose metabolism